phaeogem Phytophthora infestans: 1D-myo-inositol hexakisphosphate biosynthesis V (from Ins(1,3,4)P3)
Organism: Phytophthora infestans
5 reactions and 7 genes.

1. ATP:1D-myo-inositol-1,3,4-trisphosphate 6-phosphotransferase
   D-myo-inositol (1,3,4)-trisphosphate + ATP -> H+ + D-myo-inositol (1,3,4,6)-tetrakisphosphate + ADP  (cytosol)
   Genes: (PITG_12274T0 and PITG_12275T0) or (PITG_15924T0) or (PITG_00299T0)

2. ATP:1D-myo-inositol-1,3,4,6-tetrakisphosphate 5-phosphotransferase
   D-myo-inositol (1,3,4,6)-tetrakisphosphate + ATP -> H+ + D-myo-inositol 1,3,4,5,6-pentakisphosphate + ADP  (cytosol)
   Genes: PITG_04822T0

3. ATP:1D-myo-inositol 1,3,4,5,6-pentakisphosphate 2-phosphotransferase
   ATP + D-myo-inositol 1,3,4,5,6-pentakisphosphate -> ADP + phytate + H+  (cytosol)
   Genes: (PITG_09728T0) or (PITG_16468T0)

4. ATP:1D-myo-inositol-1,3,4-trisphosphate 5-phosphotransferase
   D-myo-inositol (1,3,4)-trisphosphate + ATP <-> H+ + D-myo-inositol (1,3,4,5)-tetrakisphosphate + ADP  (cytosol)
   Genes: (PITG_12274T0 and PITG_12275T0) or (PITG_15924T0) or (PITG_00299T0)

5. inositol-1,3,4,5-triphosphate 6-kinase, nucleus
   D-myo-inositol (1,3,4,5)-tetrakisphosphate + ATP -> H+ + D-myo-inositol 1,3,4,5,6-pentakisphosphate + ADP  (cytosol)
   Genes: PITG_04822T0